Pathway: Microbial metabolism in diverse environments - Streptococcus equi subsp. zooepidemicus H70
KEGG pathway seq01120
Organism: Streptococcus equi subsp. zooepidemicus H70 (Prokaryotes > Bacteria > Bacilli > Streptococcus)
The steps and any description are KEGG's general ones. This genome's genes are matched to them by orthology.
Class: Pathway map

Pentose phosphate pathway, non-oxidative phase, fructose-6P => ribose-5P (module M00007, complete in this genome)
(1) D-Fructose 6-phosphate + D-Glyceraldehyde 3-phosphate <=> D-Erythrose 4-phosphate + D-Xylulose 5-phosphate (R01067, EC 2.2.1.1). Catalysed by transketolase: SZO_01120, SZO_01130, SZO_03710.
(2) D-Erythrose 4-phosphate + D-Fructose 6-phosphate <=> Sedoheptulose 7-phosphate + D-Glyceraldehyde 3-phosphate. Sedoheptulose 7-phosphate + D-Glyceraldehyde 3-phosphate <=> D-Erythrose 4-phosphate + D-Fructose 6-phosphate (R08575, EC 2.2.1.2). Catalysed by transaldolase: SZO_03700, SZO_18160.
(3) Sedoheptulose 7-phosphate + D-Glyceraldehyde 3-phosphate <=> D-Ribose 5-phosphate + D-Xylulose 5-phosphate (R01641, EC 2.2.1.1). Catalysed by transketolase: SZO_01120, SZO_01130, SZO_03710.
(4) D-Xylulose 5-phosphate <=> D-Ribulose 5-phosphate. D-Ribulose 5-phosphate <=> D-Xylulose 5-phosphate (R01529, EC 5.1.3.1). Catalysed by ribulose-phosphate 3-epimerase: SZO_16980.
(5) D-Ribulose 5-phosphate <=> D-Ribose 5-phosphate. D-Ribose 5-phosphate <=> D-Ribulose 5-phosphate (R01056, EC 5.3.1.6). Catalysed by ribose 5-phosphate isomerase A: SZO_08070.

Ascorbate degradation, ascorbate => D-xylulose-5P (module M00550, complete in this genome)
(1) Ascorbate <=> L-Ascorbate 6-phosphate. Protein N(pi)-phospho-L-histidine + Ascorbate <=> Protein histidine + L-Ascorbate 6-phosphate (R07671, EC 2.7.1.194). Catalysed by ascorbate PTS system EIIA or EIIAB component: SZO_01480; ascorbate PTS system EIIB component: SZO_01100, SZO_01470; ascorbate PTS system EIIC component: SZO_01110, SZO_01460.
(2) L-Ascorbate 6-phosphate <=> 3-Dehydro-L-gulonate 6-phosphate. L-Ascorbate 6-phosphate + H2O <=> 3-Dehydro-L-gulonate 6-phosphate (R07677, EC 3.1.1.-). Catalysed by L-ascorbate 6-phosphate lactonase: SZO_01530.
(3) 3-Dehydro-L-gulonate 6-phosphate <=> L-Xylulose 5-phosphate. 3-Dehydro-L-gulonate 6-phosphate + H+ <=> L-Xylulose 5-phosphate + CO2 (R07125, EC 4.1.1.85). Catalysed by 3-dehydro-L-gulonate-6-phosphate decarboxylase: SZO_01490.
(4) L-Xylulose 5-phosphate <=> L-Ribulose 5-phosphate. L-Ribulose 5-phosphate <=> L-Xylulose 5-phosphate (R03244, EC 5.1.3.22). Catalysed by L-ribulose-5-phosphate 3-epimerase: SZO_01500.
(5) L-Ribulose 5-phosphate <=> D-Xylulose 5-phosphate (R05850, EC 5.1.3.4). Catalysed by L-ribulose-5-phosphate 4-epimerase: SZO_01510, SZO_06540.

Phosphate acetyltransferase-acetate kinase pathway, acetyl-CoA => acetate (module M00579, complete in this genome)
(1) Acetyl-CoA <=> Acetyl phosphate. Acetyl-CoA + Orthophosphate <=> CoA + Acetyl phosphate (R00230, EC 2.3.1.8). Catalysed by phosphate acetyltransferase: SZO_09240.
(2) Acetyl phosphate <=> Acetate. ATP + Acetate <=> ADP + Acetyl phosphate (R00315, EC 2.7.2.1). Catalysed by acetate kinase: SZO_01070.

Reductive pentose phosphate cycle (Calvin cycle) (module M00165, partly present)
(1) CO2 + D-Ribulose 1,5-bisphosphate <=> 3-Phospho-D-glycerate. Reaction R00024. No gene is listed for this step.
(2) 3-Phospho-D-glycerate <=> 3-Phospho-D-glyceroyl phosphate. ATP + 3-Phospho-D-glycerate <=> ADP + 3-Phospho-D-glyceroyl phosphate (R01512, EC 2.7.2.3). Catalysed by phosphoglycerate kinase: SZO_16860.
(3) 3-Phospho-D-glyceroyl phosphate <=> D-Glyceraldehyde 3-phosphate. D-Glyceraldehyde 3-phosphate + Orthophosphate + NAD+ <=> 3-Phospho-D-glyceroyl phosphate + NADH + H+ (R01061, EC 1.2.1.12). Catalysed by glyceraldehyde 3-phosphate dehydrogenase (phosphorylating): SZO_16880.
(4) D-Glyceraldehyde 3-phosphate <=> Glycerone phosphate (R01015, EC 5.3.1.1). Catalysed by triosephosphate isomerase (TIM): SZO_06470.
(5) D-Glyceraldehyde 3-phosphate + Glycerone phosphate <=> D-Fructose 1,6-bisphosphate. D-Fructose 1,6-bisphosphate <=> Glycerone phosphate + D-Glyceraldehyde 3-phosphate (R01068, EC 4.1.2.13). Catalysed by fructose-bisphosphate aldolase, class II: SZO_02550.
(6) D-Fructose 1,6-bisphosphate <=> D-Fructose 6-phosphate. Reaction R00762. No gene is listed for this step.
(7) D-Fructose 6-phosphate + D-Glyceraldehyde 3-phosphate <=> D-Erythrose 4-phosphate + D-Xylulose 5-phosphate. Reaction R01067 (SZO_01120, SZO_01130, SZO_03710), as in step 1 of module M00007.
(8) D-Erythrose 4-phosphate + Glycerone phosphate <=> Sedoheptulose 1,7-bisphosphate. Sedoheptulose 1,7-bisphosphate <=> Glycerone phosphate + D-Erythrose 4-phosphate (R01829, EC 4.1.2.13). Catalysed by fructose-bisphosphate aldolase, class II: SZO_02550.
(9) From the product of step 7: D-Erythrose 4-phosphate + D-Fructose 6-phosphate <=> Sedoheptulose 7-phosphate + D-Glyceraldehyde 3-phosphate. Reaction R08575 (SZO_03700, SZO_18160), as in step 2 of module M00007.
(10) From the product of step 8: Sedoheptulose 1,7-bisphosphate <=> Sedoheptulose 7-phosphate. Reaction R01845. No gene is listed for this step.
(11) Sedoheptulose 7-phosphate + D-Glyceraldehyde 3-phosphate <=> D-Ribose 5-phosphate + D-Xylulose 5-phosphate. Reaction R01641 (SZO_01120, SZO_01130, SZO_03710), as in step 3 of module M00007.
(12) D-Ribose 5-phosphate <=> D-Ribulose 5-phosphate. Reaction R01056 (SZO_08070), as in step 5 of module M00007.
(13) From the product of step 11: D-Xylulose 5-phosphate <=> D-Ribulose 5-phosphate. Reaction R01529 (SZO_16980), as in step 4 of module M00007.
(14) D-Ribulose 5-phosphate <=> D-Ribulose 1,5-bisphosphate. Reaction R01523. No gene is listed for this step.

Pentose phosphate pathway (Pentose phosphate cycle) (module M00004, partly present)
(1) beta-D-Glucose 6-phosphate <=> D-Glucono-1,5-lactone 6-phosphate. Reaction R02736 or R10907. No gene is listed for this step.
(2) D-Glucono-1,5-lactone 6-phosphate <=> 6-Phospho-D-gluconate. Reaction R02035. No gene is listed for this step.
(3) 6-Phospho-D-gluconate <=> D-Ribulose 5-phosphate. Reaction R01528 or R10221. No gene is listed for this step.
(4) D-Ribulose 5-phosphate <=> D-Xylulose 5-phosphate. Reaction R01529 (SZO_16980), as in step 4 of module M00007.
(5) From the product of step 3: D-Ribulose 5-phosphate <=> D-Ribose 5-phosphate. Reaction R01056 (SZO_08070), as in step 5 of module M00007.
(6) D-Ribose 5-phosphate + D-Xylulose 5-phosphate <=> Sedoheptulose 7-phosphate + D-Glyceraldehyde 3-phosphate. Reaction R01641 (SZO_01120, SZO_01130, SZO_03710), as in step 3 of module M00007.
(7) Sedoheptulose 7-phosphate + D-Glyceraldehyde 3-phosphate <=> D-Erythrose 4-phosphate + D-Fructose 6-phosphate. Reaction R08575 (SZO_03700, SZO_18160), as in step 2 of module M00007.
(8) D-Erythrose 4-phosphate + D-Xylulose 5-phosphate <=> D-Fructose 6-phosphate + D-Glyceraldehyde 3-phosphate. Reaction R01067 (SZO_01120, SZO_01130, SZO_03710), as in step 1 of module M00007.
(9) D-Fructose 6-phosphate <=> alpha-D-Glucose 6-phosphate. alpha-D-Glucose 6-phosphate <=> D-Fructose 6-phosphate (R13199, EC 5.3.1.9). Catalysed by glucose-6-phosphate isomerase: SZO_01740.
(10) alpha-D-Glucose 6-phosphate <=> beta-D-Glucose 6-phosphate (R02739, EC 5.3.1.9). Catalysed by glucose-6-phosphate isomerase: SZO_01740.

Semi-phosphorylative Entner-Doudoroff pathway, gluconate => glycerate-3P (module M00308, partly present)
(1) D-Gluconic acid <=> 2-Dehydro-3-deoxy-D-gluconate. Reaction R01538. No gene is listed for this step.
(2) 2-Dehydro-3-deoxy-D-gluconate <=> 2-Dehydro-3-deoxy-6-phospho-D-gluconate. ATP + 2-Dehydro-3-deoxy-D-gluconate <=> ADP + 2-Dehydro-3-deoxy-6-phospho-D-gluconate (R01541, EC 2.7.1.45). Catalysed by 2-dehydro-3-deoxygluconokinase: SZO_06660, SZO_13160.
(3) 2-Dehydro-3-deoxy-6-phospho-D-gluconate <=> D-Glyceraldehyde 3-phosphate + Pyruvate (R05605, EC 4.1.2.14). Catalysed by 2-dehydro-3-deoxyphosphogluconate aldolase / (4S)-4-hydroxy-2-oxoglutarate aldolase: SZO_06670, SZO_13130.
(4) D-Glyceraldehyde 3-phosphate <=> 3-Phospho-D-glyceroyl phosphate. Reaction R01061 (SZO_16880), as in step 3 of module M00165.
(5) 3-Phospho-D-glyceroyl phosphate <=> 3-Phospho-D-glycerate. Reaction R01512 (SZO_16860), as in step 2 of module M00165.

Further reactions
- Acetyl-CoA <=> Malonyl-CoA. ATP + Acetyl-CoA + HCO3- <=> ADP + Orthophosphate + Malonyl-CoA (R00742, EC 6.4.1.2). Catalysed by acetyl-CoA carboxylase, biotin carboxylase subunit: SZO_15660; acetyl-CoA carboxylase carboxyl transferase subunit alpha: SZO_15640; acetyl-CoA carboxylase carboxyl transferase subunit beta: SZO_15650; acetyl-CoA carboxylase biotin carboxyl carrier protein: SZO_15680.
- Acetoacetyl-CoA <=> Acetyl-CoA. 2 Acetyl-CoA <=> CoA + Acetoacetyl-CoA (R00238, EC 2.3.1.9). Catalysed by acetyl-CoA C-acetyltransferase: SZO_05190, SZO_05710.
- 2-Hydroxymuconate <=> gamma-Oxalocrotonate (R03966, EC 5.3.2.6). Catalysed by 4-oxalocrotonate tautomerase: SZO_09320.
- Acetaldehyde <=> Acetyl-CoA. Acetaldehyde + CoA + NAD+ <=> Acetyl-CoA + NADH + H+ (R00228, EC 1.2.1.10). Catalysed by acetaldehyde dehydrogenase / alcohol dehydrogenase: SZO_00440.
- 2-Hydroxy-5-methyl-cis,cis-muconate <=> 2-Oxo-5-methyl-cis-muconate (R05389, EC 5.3.2.6). Catalysed by 4-oxalocrotonate tautomerase: SZO_09320.
- Phosphoenolpyruvate <=> Oxaloacetate. Orthophosphate + Oxaloacetate <=> H2O + Phosphoenolpyruvate + CO2 (R00345, EC 4.1.1.31). Catalysed by phosphoenolpyruvate carboxylase: SZO_12420.
- 2-Oxoglutarate <=> L-Glutamate. L-Glutamate + NADP+ + H2O <=> 2-Oxoglutarate + Ammonia + NADPH + H+ (R00248, EC 1.4.1.4). Catalysed by glutamate dehydrogenase (NADP+): SZO_08780.
- Glycine <=> L-Serine. 5,10-Methylenetetrahydrofolate + Glycine + H2O <=> Tetrahydrofolate + L-Serine (R00945, EC 2.1.2.1). Catalysed by glycine hydroxymethyltransferase: SZO_09380.
- 2-Phospho-D-glycerate <=> Phosphoenolpyruvate. 2-Phospho-D-glycerate <=> Phosphoenolpyruvate + H2O (R00658, EC 4.2.1.11). Catalysed by enolase 1/2/3: SZO_11840.
- Formate + Tetrahydrofolate <=> 10-Formyltetrahydrofolate. Tetrahydrofolate + Formate + ATP <=> ADP + Orthophosphate + 10-Formyltetrahydrofolate (R00943, EC 6.3.4.3). Catalysed by formate--tetrahydrofolate ligase: SZO_10160.
- 10-Formyltetrahydrofolate <=> 5,10-Methenyltetrahydrofolate. 5,10-Methenyltetrahydrofolate + H2O <=> 10-Formyltetrahydrofolate + H+ (R01655, EC 3.5.4.9). Catalysed by methylenetetrahydrofolate dehydrogenase (NADP+) / methenyltetrahydrofolate cyclohydrolase: SZO_13810.
- 5,10-Methenyltetrahydrofolate <=> 5,10-Methylenetetrahydrofolate. 5,10-Methylenetetrahydrofolate + NADP+ <=> 5,10-Methenyltetrahydrofolate + NADPH (R01220, EC 1.5.1.5). Catalysed by methylenetetrahydrofolate dehydrogenase (NADP+) / methenyltetrahydrofolate cyclohydrolase: SZO_13810.
- L-Aspartate <=> 4-Phospho-L-aspartate. ATP + L-Aspartate <=> ADP + 4-Phospho-L-aspartate (R00480, EC 2.7.2.4). Catalysed by aspartate kinase: SZO_02440.
- 4-Phospho-L-aspartate <=> L-Aspartate 4-semialdehyde. L-Aspartate 4-semialdehyde + Orthophosphate + NADP+ <=> 4-Phospho-L-aspartate + NADPH + H+ (R02291, EC 1.2.1.11). Catalysed by aspartate-semialdehyde dehydrogenase: SZO_10130.
- D-Galacturonate <=> D-Tagaturonate (R01983, EC 5.3.1.12). Catalysed by glucuronate isomerase: SZO_13120.
- D-Fructose 6-phosphate <=> D-Fructose 1,6-bisphosphate. ATP + D-Fructose 6-phosphate <=> ADP + D-Fructose 1,6-bisphosphate (R00756, EC 2.7.1.11). Catalysed by 6-phosphofructokinase 1: SZO_10830.
- Pyruvate <=> Phosphoenolpyruvate. ATP + Pyruvate <=> ADP + Phosphoenolpyruvate (R00200, EC 2.7.1.40). Catalysed by pyruvate kinase: SZO_10820.
- Pyruvate <=> Acetyl-CoA. Pyruvate + CoA + NAD+ <=> Acetyl-CoA + CO2 + NADH + H+ (R00209, EC 1.2.1.104). Catalysed by pyruvate dehydrogenase E1 component subunit alpha: SZO_07390; pyruvate dehydrogenase E1 component subunit beta: SZO_07400; dihydrolipoyl dehydrogenase: SZO_07420; pyruvate dehydrogenase E2 component (dihydrolipoyllysine-residue acetyltransferase): SZO_07410.
- Pyruvate <=> Acetyl-CoA. Acetyl-CoA + Formate <=> CoA + Pyruvate (R00212, EC 2.3.1.54). Catalysed by formate C-acetyltransferase: SZO_16510.
- 2-Oxoglutarate <=> Succinyl-CoA. 2-Oxoglutarate + CoA + NAD+ <=> Succinyl-CoA + CO2 + NADH + H+ (R08549, EC 1.2.1.105). Catalysed by dihydrolipoyl dehydrogenase: SZO_07420.
- D-Glyceraldehyde 3-phosphate <=> 3-Phospho-D-glycerate. D-Glyceraldehyde 3-phosphate + NADP+ + H2O <=> 3-Phospho-D-glycerate + NADPH + H+ (R01058, EC 1.2.1.9). Catalysed by glyceraldehyde-3-phosphate dehydrogenase (NADP+): SZO_11900.
- D-Ribose 5-phosphate <=> 5-Phospho-alpha-D-ribose 1-diphosphate. ATP + D-Ribose 5-phosphate <=> AMP + 5-Phospho-alpha-D-ribose 1-diphosphate (R01049, EC 2.7.6.1). Catalysed by ribose-phosphate pyrophosphokinase: SZO_00210, SZO_09190.
- Glutaconyl-1-CoA <=> Crotonoyl-CoA. Glutaconyl-1-CoA <=> Crotonoyl-CoA + CO2 (R03028, EC 1.3.8.6, 7.2.4.5). Catalysed by carboxybiotin decarboxylase: SZO_09780; glutaconyl-CoA/methylmalonyl-CoA decarboxylase subunit gamma: SZO_09790.
- L-Serine <=> O-Acetyl-L-serine. L-Serine + Acetyl-CoA <=> O-Acetyl-L-serine + CoA (R00586, EC 2.3.1.30). Catalysed by serine O-acetyltransferase: SZO_02140.
- Hydrogen sulfide + O-Acetyl-L-serine <=> Acetate + L-Cysteine. O-Acetyl-L-serine + Hydrogen sulfide <=> L-Cysteine + Acetate (R00897, EC 2.5.1.47). Catalysed by cysteine synthase: SZO_04150.
- L-Serine <=> 5,10-Methylenetetrahydromethanopterin. L-Serine + 5,6,7,8-Tetrahydromethanopterin <=> 5,10-Methylenetetrahydromethanopterin + Glycine + H2O (R09099, EC 2.1.2.1). Catalysed by glycine hydroxymethyltransferase: SZO_09380.
- 2-Phospho-D-glycerate <=> 3-Phospho-D-glycerate (R01518, EC 5.4.2.11). Catalysed by 2,3-bisphosphoglycerate-dependent phosphoglycerate mutase: SZO_13630, SZO_18120.
- alpha-D-Glucose 6-phosphate <=> beta-D-Fructose 6-phosphate (R02740, EC 5.3.1.9). Catalysed by glucose-6-phosphate isomerase: SZO_01740.
- Ammonia <=> L-Glutamine. ATP + L-Glutamate + Ammonia <=> ADP + Orthophosphate + L-Glutamine (R00253, EC 6.3.1.2). Catalysed by glutamine synthetase: SZO_16830.
- Acrylic acid <=> Acrylamide. Acrylic acid + Ammonia <=> Acrylamide + H2O (R05551, EC 3.5.1.4). Catalysed by amidase: SZO_08160.
- 3'-Phosphoadenylyl sulfate <=> Adenylyl sulfate. 3'-Phosphoadenylyl sulfate + H2O <=> Adenylyl sulfate + Orthophosphate (R00508, EC 3.1.3.7). Catalysed by bifunctional oligoribonuclease and PAP phosphatase NrnA: SZO_12070.
- Carbamoyl phosphate <=> Ammonia + CO2. ATP + Ammonia + HCO3- <=> ADP + Carbamoyl phosphate + H2O (R00150, EC 2.7.2.2). Catalysed by carbamate kinase: SZO_14190.
- D-Glucose 1-phosphate <=> UDP-glucose. UTP + D-Glucose 1-phosphate <=> Diphosphate + UDP-glucose (R00289, EC 2.7.7.9). Catalysed by UTP--glucose-1-phosphate uridylyltransferase: hasC1 (SZO_01720), hasC2 (SZO_17510).
- UDP-glucose <=> UDP-glucuronate. UDP-glucose + H2O + 2 NAD+ <=> UDP-glucuronate + 2 NADH + 2 H+ (R00286, EC 1.1.1.22). Catalysed by UDPglucose 6-dehydrogenase: SZO_01710.
- Ethanol <=> Acetaldehyde. Ethanol + NAD+ <=> Acetaldehyde + NADH + H+ (R00754, EC 1.1.1.1). Catalysed by acetaldehyde dehydrogenase / alcohol dehydrogenase: SZO_00440; alcohol dehydrogenase, propanol-preferring: SZO_00460.
- D-Fructose 1-phosphate <=> Glycerone phosphate. D-Fructose 1-phosphate <=> Glycerone phosphate + D-Glyceraldehyde (R02568, EC 4.1.2.13). Catalysed by fructose-bisphosphate aldolase, class II: SZO_02550.
- alpha-D-Glucose <=> beta-D-Glucose (R01602, EC 5.1.3.3). Catalysed by aldose 1-epimerase: SZO_02340.
- beta-D-Glucose <=> beta-D-Glucose 6-phosphate. ATP + beta-D-Glucose <=> ADP + beta-D-Glucose 6-phosphate (R01600, EC 2.7.1.2). Catalysed by glucokinase: SZO_14040.
- alpha-D-Glucose <=> alpha-D-Glucose 6-phosphate. ATP + alpha-D-Glucose <=> ADP + alpha-D-Glucose 6-phosphate (R01786, EC 2.7.1.2). Catalysed by glucokinase: SZO_14040.
- D-Glucose 1-phosphate <=> alpha-D-Glucose 6-phosphate (R00959, EC 5.4.2.2). Catalysed by phosphoglucomutase: SZO_10200, SZO_13820.
- Butanal <=> Butanoyl-CoA. Butanal + CoA + NAD+ <=> Butanoyl-CoA + NADH + H+ (R01172, EC 1.2.1.10). Catalysed by acetaldehyde dehydrogenase / alcohol dehydrogenase: SZO_00440.
- Benzoyl phosphate <=> Benzoate. Benzoyl phosphate + H2O <=> Benzoate + Orthophosphate (R01421, EC 3.6.1.7). Catalysed by acylphosphatase: SZO_03200.
- D-Glucuronate <=> D-Fructuronate (R01482, EC 5.3.1.12). Catalysed by glucuronate isomerase: SZO_13120.
- L-Homoserine <=> O-Phospho-L-homoserine. ATP + L-Homoserine <=> ADP + O-Phospho-L-homoserine (R01771, EC 2.7.1.39). Catalysed by homoserine kinase: SZO_09000.
- O-Phospho-L-homoserine <=> L-Threonine. O-Phospho-L-homoserine + H2O <=> L-Threonine + Orthophosphate (R01466, EC 4.2.3.1). Catalysed by threonine synthase: SZO_00470.
- L-Homoserine <=> L-Aspartate 4-semialdehyde. L-Homoserine + NAD+ <=> L-Aspartate 4-semialdehyde + NADH + H+ (R01773, EC 1.1.1.3). Catalysed by homoserine dehydrogenase: SZO_08990.
- L-Homoserine <=> L-Aspartate 4-semialdehyde. L-Homoserine + NADP+ <=> L-Aspartate 4-semialdehyde + NADPH + H+ (R01775, EC 1.1.1.3). Catalysed by homoserine dehydrogenase: SZO_08990.
- (S)-Lactate <=> Pyruvate. (S)-Lactate + NAD+ <=> Pyruvate + NADH + H+ (R00703, EC 1.1.1.27). Catalysed by L-lactate dehydrogenase: SZO_09420.
- (4R,7R)-4-Isopropenyl-7-methyl-2-oxo-oxepanone <=> (3R)-6-Hydroxy-3-isopropenyl-heptanoate. (4R,7R)-4-Isopropenyl-7-methyl-2-oxo-oxepanone + H2O <=> (3R)-6-Hydroxy-3-isopropenyl-heptanoate (R06390, EC 3.1.1.83). Catalysed by epsilon-lactone hydrolase: SZO_15360.
- epsilon-Caprolactone <=> 6-Hydroxyhexanoic acid. epsilon-Caprolactone + H2O <=> 6-Hydroxyhexanoic acid (R03751, EC 3.1.1.83). Catalysed by epsilon-lactone hydrolase: SZO_15360.
- N-Succinyl-LL-2,6-diaminoheptanedioate <=> LL-2,6-Diaminoheptanedioate. N-Succinyl-LL-2,6-diaminoheptanedioate + H2O <=> Succinate + LL-2,6-Diaminoheptanedioate (R02734, EC 3.5.1.18). Catalysed by succinyl-diaminopimelate desuccinylase: SZO_02960, SZO_14200.
- D-Fructose <=> D-Fructose 1-phosphate. Protein N(pi)-phospho-L-histidine + D-Fructose <=> Protein histidine + D-Fructose 1-phosphate (R03232, EC 2.7.1.202). Catalysed by fructose PTS system EIIBC or EIIC component: SZO_08660.
- trans-3-Chloro-2-propene-1-ol <=> trans-3-Chloroallyl aldehyde. trans-3-Chloro-2-propene-1-ol + NAD+ <=> trans-3-Chloroallyl aldehyde + NADH + H+ (R05233, EC 1.1.1.1). Catalysed by acetaldehyde dehydrogenase / alcohol dehydrogenase: SZO_00440; alcohol dehydrogenase, propanol-preferring: SZO_00460.
- cis-3-Chloro-2-propene-1-ol <=> cis-3-Chloroallyl aldehyde. cis-3-Chloro-2-propene-1-ol + NAD+ <=> cis-3-Chloroallyl aldehyde + NADH + H+ (R05234, EC 1.1.1.1). Catalysed by acetaldehyde dehydrogenase / alcohol dehydrogenase: SZO_00440; alcohol dehydrogenase, propanol-preferring: SZO_00460.
- D-Mannonate <=> 2-Dehydro-3-deoxy-D-gluconate. D-Mannonate <=> 2-Dehydro-3-deoxy-D-gluconate + H2O (R05606, EC 4.2.1.8). Catalysed by mannonate dehydratase: SZO_13110.
- (4S,7R)-4-Isopropenyl-7-methyl-2-oxo-oxepanone <=> (3S)-6-Hydroxy-3-isopropenyl-heptanoate. (4S,7R)-4-Isopropenyl-7-methyl-2-oxo-oxepanone + H2O <=> (3S)-6-Hydroxy-3-isopropenyl-heptanoate (R06392, EC 3.1.1.83). Catalysed by epsilon-lactone hydrolase: SZO_15360.
- 1-Hydroxymethylnaphthalene <=> 1-Naphthaldehyde. 1-Hydroxymethylnaphthalene + NAD+ <=> 1-Naphthaldehyde + NADH + H+ (R06917, EC 1.1.1.1). Catalysed by acetaldehyde dehydrogenase / alcohol dehydrogenase: SZO_00440; alcohol dehydrogenase, propanol-preferring: SZO_00460.
- (2-Naphthyl)methanol <=> 2-Naphthaldehyde. (2-Naphthyl)methanol + NAD+ <=> 2-Naphthaldehyde + NADH + H+ (R06927, EC 1.1.1.1). Catalysed by acetaldehyde dehydrogenase / alcohol dehydrogenase: SZO_00440; alcohol dehydrogenase, propanol-preferring: SZO_00460.
- 2-Phenylacetamide <=> Phenylacetic acid. 2-Phenylacetamide + H2O <=> Phenylacetic acid + Ammonia (R02540, EC 3.5.1.4). Catalysed by amidase: SZO_08160.
- 3-Hydroxy-5-oxohexanoate <=> 3-Hydroxy-5-oxohexanoyl-CoA. 3-Hydroxy-5-oxohexanoate + Acetyl-CoA <=> 3-Hydroxy-5-oxohexanoyl-CoA + Acetate (R07832, EC 2.8.3.8). Catalysed by acetate CoA/acetoacetate CoA-transferase alpha subunit: SZO_05200; acetate CoA/acetoacetate CoA-transferase beta subunit: SZO_05210.
- Benzamide <=> Benzoate. Benzamide + H2O <=> Benzoate + Ammonia (R05590, EC 3.5.1.4). Catalysed by amidase: SZO_08160.
- scyllo-Inositol <=> 2,4,6/3,5-Pentahydroxycyclohexanone. scyllo-Inositol + NADP+ <=> 2,4,6/3,5-Pentahydroxycyclohexanone + NADPH + H+ (R09954, EC 1.1.1.-). Catalysed by scyllo-inositol 2-dehydrogenase (NADP+): SZO_04760.

Modules complete in this genome
- Pentose phosphate pathway, non-oxidative phase, fructose-6P => ribose-5P (M00007)
- Ascorbate degradation, ascorbate => D-xylulose-5P (M00550)
- Phosphate acetyltransferase-acetate kinase pathway, acetyl-CoA => acetate (M00579)
